AGORA2 Citrobacter amalonaticus Y19: Fatty acid oxidation
Organism: Citrobacter amalonaticus Y19
11 reactions and 13 genes.

reaction | equation | compartment | EC | gene rule | PMID
ACACT2r: acetyl-CoA C-acyltransferase (butanoyl-CoA) (r) | Acetyl-CoA + Butanoyl-CoA <-> 3-Oxohexanoyl-CoA + Coenzyme A | cytosol | 2.3.1.16 | (g.240294.CDS.2180 or g.240294.CDS.3961 or g.240294.CDS.4195 or g.240294.CDS.625 or g.240294.CDS.1043 or g.240294.CDS.208) or (g.240294.CDS.3961 or g.240294.CDS.3338 or g.240294.CDS.2180 or g.240294.CDS.4195 or g.240294.CDS.1043 or g.240294.CDS.625 or g.240294.CDS.208) | -
ACACT3r: acetyl-CoA C-acyltransferase (hexanoyl-CoA) (r) | Acetyl-CoA + Hexanoyl-CoA (n-C6:0CoA) <-> 3-Oxooctanoyl-CoA + Coenzyme A | cytosol | 2.3.1.16 | g.240294.CDS.625 or g.240294.CDS.1043 or g.240294.CDS.208 or g.240294.CDS.2180 or g.240294.CDS.3961 or g.240294.CDS.4195 | -
ACACT4r: acetyl-CoA C-acyltransferase (octanoyl-CoA) (r) | Acetyl-CoA + Octanoyl-CoA (n-C8:0CoA) <-> 3-Oxodecanoyl-CoA + Coenzyme A | cytosol | 2.3.1.16 | g.240294.CDS.625 or g.240294.CDS.1043 or g.240294.CDS.208 or g.240294.CDS.2180 or g.240294.CDS.3961 or g.240294.CDS.4195 | -
ACACT5r: acetyl-CoA C-acyltransferase (decanoyl-CoA) (r) | Acetyl-CoA + Decanoyl-CoA (n-C10:0CoA) <-> 3-Oxododecanoyl-CoA + Coenzyme A | cytosol | 2.3.1.16 | g.240294.CDS.1043 or g.240294.CDS.625 or g.240294.CDS.208 or g.240294.CDS.3961 or g.240294.CDS.2180 or g.240294.CDS.4195 | -
ACACT6r: acetyl-CoA C-acyltransferase (dodecanoyl-CoA) (r) | Acetyl-CoA + Dodecanoyl-CoA (n-C12:0CoA) <-> 3-Oxotetradecanoyl-CoA + Coenzyme A | cytosol | 2.3.1.16 | g.240294.CDS.208 or g.240294.CDS.1043 or g.240294.CDS.625 or g.240294.CDS.4195 or g.240294.CDS.3961 or g.240294.CDS.2180 | -
ACACT7r: acetyl-CoA C-acyltransferase (tetradecanoyl-CoA) (r) | Acetyl-CoA + Tetradecanoyl-CoA (n-C14:0CoA) <-> 3-oxopalmitoyl-CoA(4-) + Coenzyme A | cytosol | 2.3.1.16 | g.240294.CDS.4195 or g.240294.CDS.3961 or g.240294.CDS.2180 or g.240294.CDS.208 or g.240294.CDS.1043 or g.240294.CDS.625 | -
BBTCOAOX: Butyrobetainyl-CoA conversion to crotonobetainyl-CoA | gamma-butyrobetainyl-CoA + Nicotinamide adenine dinucleotide <-> crotonobetainyl-CoA + proton + Nicotinamide adenine dinucleotide - reduced | cytosol | - | - | -
CRNCBCT: crotonobetainyl-CoA: carnitine CoA transferase | L-Carnitine + crotonobetainyl-CoA <-> L-Carnitinyl-CoA + crotonobetaine | cytosol | 2.8.3.21 | g.240294.CDS.3084 | -
FA80ACPHi: fatty-acyl-ACP hydrolase | Water + Octanoyl-ACP (n-C8:0ACP) -> acyl carrier protein + proton + octanoate (n-C8:0) | cytosol | 3.1.2.21 | g.240294.CDS.2524 | -
ACOATA: Acetyl Coenzyme A Acp Transacylase | acyl carrier protein + Acetyl-CoA <-> Acetyl-ACP + Coenzyme A | cytosol | 2.3.1.38 | g.240294.CDS.2851 and (g.240294.CDS.2339 or g.240294.CDS.4368) | -
MCOATA: Malonyl Coenzyme A-Acp Transacylase | acyl carrier protein + Malonyl-CoA <-> Coenzyme A + Malonyl-[acyl-carrier protein] | cytosol | 2.3.1.85 | g.240294.CDS.2216 | -

Genes: g.240294.CDS.2180, g.240294.CDS.3961, g.240294.CDS.4195, g.240294.CDS.625, g.240294.CDS.1043, g.240294.CDS.208, g.240294.CDS.3338, g.240294.CDS.2851, g.240294.CDS.2339, g.240294.CDS.4368, g.240294.CDS.3084, g.240294.CDS.2524, g.240294.CDS.2216